AGORA2 Streptococcus agalactiae NEM316: Alanine and aspartate metabolism
Organism: Streptococcus agalactiae NEM316
8 reactions and 8 genes.

1. Alanine Racemase, EC 5.1.1.1
   L-alanine <-> D-alanine  (cytosol)
   Genes: 211110.3.1769.peg

2. D-alanine--D-alanine ligase (EC 6.3.2.4)
   2 D-alanine + ATP -> ADP + D-Alanyl-D-alanine + H+ + phosphate  (cytosol)

3. N-Acetyl-L-Aspartate Amidohydrolase, EC 3.5.1.15
   N-acetyl-L-aspartate(2-) + H2O -> Acetate + L-aspartate  (cytosol)
   Genes: GBS_RS08985

4. argininosuccinate synthase, reversible, EC 6.3.4.5
   L-aspartate + ATP + L-citrulline <-> AMP + N(omega)-(L-Arginino)succinate + H+ + Diphosphate  (cytosol)
   Genes: 211110.3.123_23.peg

5. Argininosuccinate Lyase, EC 4.3.2.1
   N(omega)-(L-Arginino)succinate <-> L-arginine + Fumarate  (cytosol)
   Genes: 211110.3.124_26.peg or 211110.3.47_25.peg

6. asparagine synthetase, EC 6.3.1.1
   L-aspartate + ATP + Ammonium -> AMP + L-asparagine + H+ + Diphosphate  (cytosol)
   Genes: 211110.3.512.peg

7. L-Asparagine Amidohydrolase / Cyanoamino Acid Metabolism / Nitrogen Metabolism Ec:3.5.1.1 Ec:3.5.1.38
   L-asparagine + H2O -> L-aspartate + Ammonium  (cytosol)
   Genes: 211110.3.1764_15.peg

8. Aspartate Transaminase, EC 2.6.1.1
   2-Oxoglutarate + L-aspartate <-> L-glutamate + Oxaloacetate  (cytosol)
   Genes: 211110.3.587.peg